One subsystem of Achromobacter xylosoxidans HH1101_G1394 (cristalzucsd/Achromobacter_xylosoxidans), a genome-scale metabolic model of Achromobacter xylosoxidans: 22 reactions and 39 genes.
The model file names no subsystems; reactions are grouped by the subsystem or pathway that their identifiers have in BiGG, VMH, KEGG or MetaCyc, so a group may be only a fragment of its pathway.

- Phosphoenolpyruvate + D-Erythrose 4-phosphate + H2O => Phosphate + 2-Dehydro-3-deoxy-D-arabino-heptonate 7-phosphate in the cytoplasm. 3-deoxy-D-arabino-heptulosonate 7-phosphate synthetase (EC 2.5.1.54), encoded by fig|222.470.peg.3747 or fig|222.470.peg.5911.
- 2-Dehydro-3-deoxy-D-arabino-heptonate 7-phosphate => Phosphate + 3-Dehydroquinate in the cytoplasm. 3-dehydroquinate synthase (EC 4.2.3.4), encoded by fig|222.470.peg.2139.
- 3-Dehydroquinate => 3-Dehydroshikimate + H2O in the cytoplasm. 3-dehydroquinate dehydratase, irreversible (EC 4.2.1.10), encoded by fig|222.470.peg.1421.
- H+ + 3-Dehydroshikimate + NADPH <=> Shikimate + NADP+ in the cytoplasm. Shikimate dehydrogenase (EC 1.1.1.25, 1.1.1.282), encoded by fig|222.470.peg.1432 or fig|222.470.peg.1432 or fig|222.470.peg.41 or fig|222.470.peg.2532.
- Shikimate + ATP => H+ + ADP + Shikimate 5-phosphate in the cytoplasm. Shikimate kinase (EC 2.7.1.71), encoded by fig|222.470.peg.2138.
- Phosphoenolpyruvate + Shikimate 5-phosphate <=> Phosphate + 5-O-(1-Carboxyvinyl)-3-phosphoshikimate in the cytoplasm. 3-phosphoshikimate 1-carboxyvinyltransferase (EC 2.5.1.19), encoded by fig|222.470.peg.3574.
- 5-O-(1-Carboxyvinyl)-3-phosphoshikimate => Phosphate + Chorismate in the cytoplasm. Chorismate synthase (EC 4.2.3.5), encoded by fig|222.470.peg.3986.
- Chorismate + L-Glutamine => H+ + L-Glutamate + Anthranilate + Pyruvate in the cytoplasm. Anthranilate synthase (EC 4.1.3.27), encoded by fig|222.470.peg.1685 and (fig|222.470.peg.1684 or fig|222.470.peg.1684 or fig|222.470.peg.1684).
- Anthranilate + 5-Phospho-alpha-D-ribose 1-diphosphate => N-(5-Phospho-D-ribosyl)anthranilate + Diphosphate in the cytoplasm. Anthranilate phosphoribosyltransferase (EC 2.4.2.18), encoded by fig|222.470.peg.1686.
- N-(5-Phospho-D-ribosyl)anthranilate => 1-(2-Carboxyphenylamino)-1-deoxy-D-ribulose 5-phosphate in the cytoplasm. Phosphoribosylanthranilate isomerase (irreversible) (EC 5.3.1.24), encoded by fig|222.470.peg.4006 or fig|222.470.peg.4006.
- H+ + 1-(2-Carboxyphenylamino)-1-deoxy-D-ribulose 5-phosphate => C'-(3-Indolyl)-glycerol 3-phosphate + H2O + CO2 in the cytoplasm. Indole-3-glycerol-phosphate synthase (EC 4.1.1.48), encoded by fig|222.470.peg.1687.
- C'-(3-Indolyl)-glycerol 3-phosphate => Glyceraldehyde 3-phosphate + Indole in the cytoplasm. Tryptophan synthase (indoleglycerol phosphate) (EC 4.1.2.8, 4.2.1.20), encoded by (fig|222.470.peg.4221 or fig|222.470.peg.3399) and (fig|222.470.peg.3400 or fig|222.470.peg.4222).
- L-Tryptophan + H2O <=> Ammonium + Indole + Pyruvate in the cytoplasm. Tryptophanase (L-tryptophan) (EC 4.1.99.1), encoded by fig|222.470.peg.3625.
- L-Serine + Indole => L-Tryptophan + H2O in the cytoplasm. Tryptophan synthase (indole) (EC 4.2.1.122, 4.2.1.20), encoded by (fig|222.470.peg.3399 or fig|222.470.peg.4221) and (fig|222.470.peg.3400 or fig|222.470.peg.4222).
- L-Serine + C'-(3-Indolyl)-glycerol 3-phosphate => Glyceraldehyde 3-phosphate + L-Tryptophan + H2O in the cytoplasm. Tryptophan synthase (indoleglycerol phosphate) (EC 4.2.1.20), encoded by (fig|222.470.peg.3399 or fig|222.470.peg.4221) and (fig|222.470.peg.3400 or fig|222.470.peg.4222).
- 2-Oxoglutarate + L-Phenylalanine <=> Phenylpyruvate + L-Glutamate in the cytoplasm. Phenylalanine transaminase (EC 2.6.1.57, 2.6.1.5, 2.6.1.9, 2.6.1.1), encoded by fig|222.470.peg.1440 or fig|222.470.peg.803 or fig|222.470.peg.5301 or fig|222.470.peg.4649 or fig|222.470.peg.4598 or fig|222.470.peg.4152 or fig|222.470.peg.5016 or fig|222.470.peg.22 or fig|222.470.peg.313 or fig|222.470.peg.313 or fig|222.470.peg.2387 or fig|222.470.peg.2043 or fig|222.470.peg.3572 or fig|222.470.peg.4128 or fig|222.470.peg.1859 or fig|222.470.peg.3951.
- 2-Oxoglutarate + L-Tyrosine <=> 3-(4-Hydroxyphenyl)pyruvate + L-Glutamate in the cytoplasm. Tyrosine transaminase (EC 2.6.1.57, 2.6.1.5, 2.6.1.9, 2.6.1.1), encoded by fig|222.470.peg.4128 or fig|222.470.peg.992.
- H+ + Prephenate <=> Phenylpyruvate + H2O + CO2 in the cytoplasm. Prephenate dehydratase (EC 4.2.1.91, 4.2.1.51), encoded by fig|222.470.peg.4302.
- Chorismate => Prephenate in the cytoplasm. Chorismate mutase (EC 5.4.99.5), encoded by fig|222.470.peg.3571.
- NAD+ + Prephenate => 3-(4-Hydroxyphenyl)pyruvate + NADH + CO2 in the cytoplasm. Prephenate dehydrogenase (EC 1.3.1.12), encoded by fig|222.470.peg.3573.
- NADP+ + Quinate => 2 H+ + 3-Dehydroquinate + NADPH in the cytoplasm. Quinate dehydrogenase (NADP), encoded by fig|222.470.peg.2532.
- NAD+ + Quinate => 2 H+ + 3-Dehydroquinate + NADH in the cytoplasm. Quinate dehydrogenase (EC 1.1.1.24, 1.1.1.282), encoded by fig|222.470.peg.2532.

Subsystem: Tyrosine, Tryptophan, and Phenylalanine Metabolism